Transport in Gardnerella vaginalis 1500E
Subsystem of 698957.3 (emmamglass/Gardnerella_Pangenome), a genome-scale metabolic model of Gardnerella vaginalis 1500E. It holds 43 reactions.
The model file names no subsystems; reactions are grouped by the subsystem or pathway that their identifiers have in BiGG, VMH, KEGG or MetaCyc, so a group may be only a fragment of its pathway.

1. 3Mop Reversible Trasport
   3MOP [extracellular] <=> 3MOP [cytosol]

2. ADP:ATP exchange
   Phosphate [extracellular] <=> ATP [cytosol] + ADP [cytosol] + Phosphate [cytosol]

3. Chloride/Proton Antiport
   2 Cl- [extracellular] + H+ [extracellular] <=> H+ [cytosol] + 2 Cl- [cytosol]

4. phosphatidylserine mitochondrial  transport, yeast-specific
   ps_BS [extracellular] <=> ps_BS [cytosol]

5. Ferric Iron Updtake (Oxidizing), Plasma Membrane
   O2 [extracellular] + 4 Fe2+ [extracellular] + 4 H+ [extracellular] <=> 4 fe3 [cytosol] + 2 H2O [cytosol]

6. Light_rxn_2
   3 ADP [cytosol] + 3 Phosphate [extracellular] + 14 H+ [extracellular] <=> 3 H2O [cytosol] + 3 ATP [cytosol] + 11 H+ [cytosol]

7. Nadh Transport, Glyoxysome
   H+ [extracellular] <=> NADH [cytosol] + H+ [cytosol]

8. sodium proton antiporter (H:NA is 1.5) (periplasm)
   2 Na+ [extracellular] + 3 H+ [extracellular] <=> 2 Na+ [cytosol] + 3 H+ [cytosol]

9. Trans-Rxnavi-26568.Ce
   O2 [extracellular] <=> O2 [cytosol]

10. Tetrathionate Reductase
   Tetrathionate [extracellular] + methymenaquinol 7 [extracellular] <=> methylmenaquinone 7 [cytosol] + 2 H2S2O3 [cytosol]

11. Co(III) Reductase: S. oneidensis
   2 Co3+ [extracellular] + methymenaquinol 7 [extracellular] <=> 2 H+ [cytosol] + 2 Co2+ [cytosol] + methylmenaquinone 7 [cytosol]

12. cobalt (Co+2) transport via diffusion (extracellular to periplasm)
   Co2+ [extracellular] <=> Co2+ [cytosol]

13. Nitrite Reductase, EC 1.7.2.2
   Nitrite [extracellular] + H+ [extracellular] + 3 methymenaquinol 7 [extracellular] <=> 2 H2O [cytosol] + NH3 [cytosol] + 3 methylmenaquinone 7 [cytosol]

14. Mitochondrial thiamine pyrophosphate carrier 1
   TPP [extracellular] <=> TPP [cytosol]

15. Cotransport of L-histidine and H+
   2 H+ [extracellular] + 2 L-Histidine [extracellular] <=> 2 H+ [cytosol] + 2 L-Histidine [cytosol]

16. rxn11327
   Histidine [extracellular] + H+ [extracellular] <=> H+ [cytosol] + L-Histidine [cytosol]

17. Transport of dethiobiotin, mitochondrial
   Dethiobiotin [extracellular] <=> Dethiobiotin [cytosol]

18. electrogenic potassium:proton antiport
   2 H+ [extracellular] + K+ [extracellular] <=> K+ [cytosol] + 2 H+ [cytosol]

19. calcium transport in/out via proton antiporter, EC 2.A.19.-.-
   Ca2+ [extracellular] + H+ [extracellular] <=> Ca2+ [cytosol] + H+ [cytosol]

20. manganese (Mn+2) transport out via proton antiport (periplasm)
   Mn2+ [extracellular] + H+ [extracellular] <=> Mn2+ [cytosol] + H+ [cytosol]

21. Squalene-2,3-epoxide endoplamic reticular transport
   Squalene 2,3-oxide [extracellular] <=> Squalene 2,3-oxide [cytosol]

22. rxn11318
   4MOP [extracellular] <=> 4MOP [cytosol]

23. magnesium (Mg+2) transport in/out via proton antiport (periplasm)
   2 H+ [extracellular] + Mg [extracellular] <=> 2 H+ [cytosol] + Mg [cytosol]

24. Cotransport of L-alanine and H+
   2 L-Alanine [extracellular] + 2 H+ [extracellular] <=> 2 L-Alanine [cytosol] + 2 H+ [cytosol]

25. L-Lysine Transport Out Via Proton Antiport Reversible
   L-Lysine [extracellular] + H+ [extracellular] <=> L-Lysine [cytosol] + H+ [cytosol]

26. Aspartate:Na+ symporter
   L-Aspartate [extracellular] + Na+ [extracellular] <=> L-Aspartate [cytosol] + Na+ [cytosol]

27. Cotransport of L-methionine and H+
   2 L-Methionine [extracellular] + 2 H+ [extracellular] <=> 2 L-Methionine [cytosol] + 2 H+ [cytosol]

28. Nitrogen exchange, diffusion
   N2 [extracellular] <=> N2 [cytosol]

29. -
   L-Glutamate [extracellular] + L-Proline [extracellular] <=> L-Glutamate [cytosol] + L-Proline [cytosol]

30. sodium independent glutamine/arginine exchange
   L-Arginine [extracellular] + L-Glutamine [extracellular] <=> L-Arginine [cytosol] + L-Glutamine [cytosol]

31. Cotransport of L-glycine and H+
   2 Glycine [extracellular] + 2 H+ [extracellular] <=> 2 Glycine [cytosol] + 2 H+ [cytosol]

32. tryptophan uptake
   L-Tryptophan [extracellular] <=> L-Tryptophan [cytosol]

33. Cotransport of L-cysteine and H+
   2 H+ [extracellular] + 2 L-Cysteine [extracellular] <=> 2 H+ [cytosol] + 2 L-Cysteine [cytosol]

34. Trans-Rxnbwi-115362.Ce.Maizeexp.Asn_Asn
   L-Asparagine [extracellular] <=> L-Asparagine [cytosol]

35. Trans-Rxnbwi-115362.Ce.Maizeexp.Val_Val
   L-Valine [extracellular] <=> L-Valine [cytosol]

36. glucose transport via diffusion (extracellular to periplasm)
   D-Glucose [extracellular] <=> D-Glucose [cytosol]

37. Cotransport of L-leucine and H+
   2 H+ [extracellular] + 2 L-Leucine [extracellular] <=> 2 H+ [cytosol] + 2 L-Leucine [cytosol]

38. L-tyrosine transport via diffusion (extracellular to periplasm)
   L-Tyrosine [extracellular] <=> L-Tyrosine [cytosol]

39. L-isoleucine transport via diffusion (extracellular to periplasm)
   L-Isoleucine [extracellular] <=> L-Isoleucine [cytosol]

40. Cotransport of L-phenylalanine and H+
   2 L-Phenylalanine [extracellular] + 2 H+ [extracellular] <=> 2 L-Phenylalanine [cytosol] + 2 H+ [cytosol]

41. Trans-Rxnbwi-115637.Ce.Maizeexp.Thr_Thr
   H+ [extracellular] + L-Threonine [extracellular] <=> H+ [cytosol] + L-Threonine [cytosol]

42. Cotransport of L-serine and H+
   2 L-Serine [extracellular] + 2 H+ [extracellular] <=> 2 L-Serine [cytosol] + 2 H+ [cytosol]

43. Nitrite Transport In Via Proton Symport, Reversible
   Nitrite [extracellular] + H+ [extracellular] <=> H+ [cytosol] + Nitrite [cytosol]